One subsystem of AGORA2 Coprobacillus sp 3 3 56FAA, a genome-scale metabolic model of Coprobacillus sp 3 3 56FAA, version 2.01: 23 reactions and 21 genes.

reaction | equation | compartment | EC | gene rule | PMID
Carbamoyl-Phosphate Synthase (Glutamine-Hydrolysing) | 2 ATP + L-glutamine + Water + Bicarbonate => 2 ADP + Carbamoyl phosphate + L-glutamate + 2 proton + hydrogenphosphate | cytosol | 6.3.5.5 | HMPREF1021_RS15175 and (HMPREF1021_RS15180 or HMPREF1021_RS15170) | -
aspartate carbamoyltransferase | L-aspartate + Carbamoyl phosphate => N-Carbamoyl-L-aspartate + proton + hydrogenphosphate | cytosol | 2.1.3.2 | HMPREF1021_RS16535 | -
Dihydroorotase | (S)-dihydroorotate + Water <=> N-Carbamoyl-L-aspartate + proton | cytosol | 3.5.2.3 | HMPREF1021_RS16530 | -
CTP Synthase (Glutamine) | ATP + L-glutamine + Water + UTP => ADP + CTP + L-glutamate + 2 proton + hydrogenphosphate | cytosol | 6.3.4.2 | HMPREF1021_RS15050 | -
dihydoorotic acid dehydrogenase (quinone8) | (S)-dihydroorotate + Ubiquinone-8 => Orotate + Ubiquinol-8 | cytosol | 1.3.5.2 | (HMPREF1021_RS16525 or HMPREF1021_RS14820) and HMPREF1021_RS16520 | -
Orotidine-5-phosphate pyrophosphate phosphoribosyltransferase | Orotate + 5-Phospho-alpha-D-ribose 1-diphosphate => Orotidine 5-phosphate + Diphosphate | cytosol | 2.4.2.10 | HMPREF1021_RS13555 | -
Orotidine-5-Phosphate Decarboxylase | proton + Orotidine 5-phosphate => Carbon dioxide + UMP | cytosol | 4.1.1.23 | HMPREF1021_RS13550 | -
dihydroorotic acid (menaquinone-8) | (S)-dihydroorotate + Menaquinone 8 => Menaquinol 8 + Orotate | cytosol | 1.3.5.2 | (HMPREF1021_RS16525 or HMPREF1021_RS14820) and HMPREF1021_RS16520 | -
Uridine Kinase (ATP:Uridine) | ATP + Uridine => ADP + proton + UMP | cytosol | 2.7.1.213, 2.7.1.48 | HMPREF1021_RS13705 or HMPREF1021_RS06650 | -
cytidine kinase (dCTP:Cytidine) | Cytidine + dCTP => CMP + dCDP + proton | cytosol | 2.7.1.48 | HMPREF1021_RS13705 | -
cytidine kinase (dUTP:Cytidine) | Cytidine + dUTP => CMP + dUDP + proton | cytosol | 2.7.1.48 | HMPREF1021_RS13705 | -
cytidine kinase (dATP:Cytidine) | Cytidine + dATP => CMP + dADP + proton | cytosol | 2.7.1.48 | HMPREF1021_RS13705 | -
cytidine kinase (dGTP:Cytidine) | Cytidine + dGTP => CMP + dGDP + proton | cytosol | 2.7.1.48 | HMPREF1021_RS13705 | -
cytidine kinase (dTTP:Cytidine) | Cytidine + dTTP => CMP + dTDP + proton | cytosol | 2.7.1.48 | HMPREF1021_RS13705 | -
uridine kinase (GTP:Uridine) | GTP + Uridine => GDP + proton + UMP | cytosol | 2.7.1.48 | HMPREF1021_RS13705 or HMPREF1021_RS06650 | -
uridine kinase (ITP:Uridine) | ITP(3-) + Uridine => proton + IDP(3-) + UMP | cytosol | 2.7.1.48 | HMPREF1021_RS13705 or HMPREF1021_RS06650 | -
uridine kinase (UTP:Uridine) | Uridine + UTP => proton + UDP + UMP | cytosol | 2.7.1.48 | HMPREF1021_RS13705 | -
uridine kinase (dCTP:Uridine) | dCTP + Uridine => dCDP + proton + UMP | cytosol | 2.7.1.48 | HMPREF1021_RS13705 | -
uridine kinase (dUTP:Uridine) | dUTP + Uridine => dUDP + proton + UMP | cytosol | 2.7.1.48 | HMPREF1021_RS13705 | -
uridine kinase (dATP:Uridine) | dATP + Uridine => dADP + proton + UMP | cytosol | 2.7.1.48 | HMPREF1021_RS13705 | -
uridine kinase (dGTP:Uridine) | dGTP + Uridine => dGDP + proton + UMP | cytosol | 2.7.1.48 | HMPREF1021_RS13705 | -
uridine kinase (dTTP:Uridine) | dTTP + Uridine => dTDP + proton + UMP | cytosol | 2.7.1.48 | HMPREF1021_RS13705 | -
yUMP synthetase | alpha-D-Ribose 5-phosphate + uracil <=> Water + Pseudouridine 5-phosphate | cytosol | 4.2.1.70 | (HMPREF1021_RS14040 and HMPREF1021_RS14570) or (HMPREF1021_RS13640 and unknown gene and (HMPREF1021_RS02915 or HMPREF1021_RS08890) and (HMPREF1021_RS02025 or HMPREF1021_RS14310) and unknown gene and HMPREF1021_RS16105) | -

Subsystem: Pyrimidine synthesis